290847.5 (emmamglass/PATHGENN): Terpenoid backbone biosynthesis
Organism: Helicobacter pylori 51
11 reactions and 11 genes.
The model file names no subsystems; reactions are grouped by the subsystem or pathway that their identifiers have in BiGG, VMH, KEGG or MetaCyc, so a group may be only a fragment of its pathway.
Identifiers like hpd:KHP_0216 are KEGG genes, often of other species, which seem to stand in for this genome's matching genes.

1. 1-Deoxy-D-xylulose-5-phosphate isomeroreductase (rxn19646_c), EC 1.1.1.267
   2-C-methyl-D-erythritol4-phosphate + NADP <=> 1-deoxy-D-xylulose5-phosphate + NADPH + H+  (cytosol)
   Genes: hpd:KHP_0216

2. CAAX protease (rxn16686_c), EC 3.4.22.-, 3.4.24.84
   S-Farnesyl protein + H2O <=> Peptide + Protein C-terminal S-farnesyl-L-cysteine  (cytosol)
   Genes: hpd:KHP_0974 or cgra:CGRAC_1569

3. (E)-4-hydroxy-3-methylbut-2-en-1-yl-diphosphate:oxidized ferredoxin (rxn32619_c), EC 1.17.7.1
   2-C-methyl-D-erythritol2-4-cyclodiphosphate + 2 H+ + 2 Reducedferredoxin <=> H2O + 1-Hydroxy-2-methyl-2-butenyl 4-diphosphate + 2 Oxidizedferredoxin  (cytosol)
   Genes: hpd:KHP_0694

4. (E)-4-hydroxy-3-methylbut-2-en-1-yl diphosphate reductase (rxn26481_c), EC 1.17.1.2
   1-Hydroxy-2-methyl-2-butenyl 4-diphosphate + NADH + H+ => H2O + NAD + DMAPP  (cytosol)
   Genes: hpd:KHP_0956 or piv:NCTC13079_00754

5. (2E,6E)-farnesyl diphosphate synthetase (rxn38135_c), EC 2.5.1.1
   Isopentenyldiphosphate + DMAPP => PPi + H+ + Geranyldiphosphate  (cytosol)
   Genes: hpd:KHP_0867

6. (2E,6E)-farnesyl diphosphate synthase (rxn38104_c), EC 2.5.1.10
   Geranyldiphosphate + Isopentenyldiphosphate => PPi + H+ + Farnesyldiphosphate  (cytosol)
   Genes: hpd:KHP_0867

7. (2E,6E)-Farnesyl-Diphosphate:Isopentenyl-Diphosphate Farnesyltranstransferase (Adding 5 Isopentenyl Units) (rxn09037_c), EC 2.5.1.90
   Farnesyldiphosphate + 5 Isopentenyldiphosphate => Farnesylfarnesylgeraniol + 5 PPi + 5 H+  (cytosol)
   Genes: hpd:KHP_0239

8. (E)-4-hydroxy-3-methylbut-2-en-1-yl diphosphate reductase (rxn19956_c), EC 1.17.1.2
   NADPH + H+ + 1-Hydroxy-2-methyl-2-butenyl 4-diphosphate => Isopentenyldiphosphate + H2O + NADP  (cytosol)
   Genes: hpd:KHP_0956 or piv:NCTC13079_00754

9. Di-Trans,Poly-Cis-Decaprenyl-Diphosphate:Isopentenyl-Diphosphate (rxn32376_c), EC 2.5.1.31
   trans,trans,cis-Geranylgeranyl diphosphate + 7 Isopentenyldiphosphate => 7 PPi + 7 H+ + Bactoprenyl diphosphate  (cytosol)
   Genes: hpd:KHP_1117

10. 2-C-methyl-D-erythritol 2,4-cyclodiphosphate synthase (rxn28646_c), EC 4.6.1.12
   CMP + 2-C-methyl-D-erythritol2-4-cyclodiphosphate => 2-phospho-4--cytidine5-diphospho-2-C-methyl-D-erythritol  (cytosol)
   Genes: hpd:KHP_0415

11. Cdp-Me Kinase (rxn27525_c), EC 2.7.1.148
   ATP + 4--cytidine5-diphospho-2-C-methyl-D-erythritol <=> ADP + H+ + 2-phospho-4--cytidine5-diphospho-2-C-methyl-D-erythritol  (cytosol)
   Genes: hpd:KHP_1294

Genes: hpd:KHP_0216, hpd:KHP_0974, cgra:CGRAC_1569, hpd:KHP_0956, piv:NCTC13079_00754, hpd:KHP_1117, hpd:KHP_0239, hpd:KHP_0694, hpd:KHP_0415, hpd:KHP_0867, hpd:KHP_1294